Glutathione metabolism in Nitrobacter hamburgensis X14
Subsystem of KBase model GCF_000013885.1, a genome-scale metabolic model of Nitrobacter hamburgensis X14. It holds 6 reactions and 8 genes.
The model file names no subsystems; reactions are grouped by the subsystem or pathway that their identifiers have in BiGG, VMH, KEGG or MetaCyc, so a group may be only a fragment of its pathway.

1. gamma-L-Glutamyl-L-cysteine:glycine ligase (ADP-forming) (rxn00351_c0), EC 6.3.2.3
   ATP + Glycine + gamma-Glutamylcysteine → ADP + Phosphate + GSH + H+  (cytosol)
   Genes: NHAM_RS00725

2. Glutathione:hydrogen-peroxide oxidoreductase (rxn00205_c0), EC 1.11.1.9
   H2O2 + 2 GSH → 2 H2O + Oxidized glutathione  (cytosol)
   Genes: NHAM_RS16740

3. glutathione:NADP+ oxidoreductase (rxn00086_c0), EC 1.6.4.2, 1.8.1.7
   NADP + 2 GSH ⇌ NADPH + H+ + Oxidized glutathione  (cytosol)
   Genes: NHAM_RS07570

4. glutathione gamma-glutamylaminopeptidase (rxn00350_c0), EC 2.3.2.2, 3.4.19.13
   H2O + GSH ⇌ L-Glutamate + Cys-Gly  (cytosol)
   Genes: NHAM_RS00960

5. L-Glutamate:L-cysteine gamma-ligase (ADP-forming) (rxn00646_c0), EC 6.3.2.2
   ATP + L-Glutamate + L-Cysteine → ADP + Phosphate + H+ + gamma-Glutamylcysteine  (cytosol)
   Genes: NHAM_RS01260

6. L-cysteinylglycine dipeptidase (rxn00650_c0), EC 3.4.11.1, 3.4.11.2, 3.4.11.23
   H2O + Cys-Gly ⇌ Glycine + L-Cysteine  (cytosol)
   Genes: NHAM_RS02245 or NHAM_RS11920 or NHAM_RS02005

Genes: NHAM_RS00725, NHAM_RS01260, NHAM_RS02245, NHAM_RS11920, NHAM_RS02005, NHAM_RS16740, NHAM_RS00960, NHAM_RS07570